AGORA2 Streptococcus pneumoniae GA47901: Glutamate metabolism
Organism: Streptococcus pneumoniae GA47901
6 reactions and 4 genes.

reaction | equation | compartment | EC | gene rule | PMID
glutamate racemase | D-Glutamate <-> L-glutamate | cytosol | 5.1.1.3 | 760861.3.1835.peg | -
L-Alanine Transaminase | 2-Oxoglutarate + L-alanine <-> L-glutamate + Pyruvate | cytosol | 2.6.1.2 | - | -
Glutamine Synthetase | ATP + L-glutamate + Ammonium -> ADP + L-glutamine + H+ + phosphate | cytosol | 6.3.1.2 | 760861.3.505_18.peg | -
L-Glutamate:NADP+ oxidoreductase (transaminating) | 2 L-glutamate + NADP+ <-> 2-Oxoglutarate + L-glutamine + H+ + NADPH | cytosol | 1.4.1.13 | SPAR120_RS10305 and unknown gene | -
glutamate dehydrogenase (NADP) | L-glutamate + H2O + NADP+ <-> 2-Oxoglutarate + H+ + NADPH + Ammonium | cytosol | 1.4.1.4 | 760861.3.1293_8.peg | -
1-pyrroline-5-carboxylate dehydrogenase | 1-Pyrroline-5-carboxylate + 2 H2O + NAD+ -> L-glutamate + H+ + NADH | cytosol | 1.5.1.12 | - | -

Genes: 760861.3.505_18.peg, 760861.3.1293_8.peg, SPAR120_RS10305, 760861.3.1835.peg